A KEGG organism pathway
Organism: Sagittula sp. P11 (Prokaryotes > Bacteria > Alphaproteobacteria > Sagittula)
Genes are placed on KEGG's reference pathway by orthology. The organism may not use every step.

[Reaction sequence 1]
1) Nicotinate => 6-Hydroxynicotinate. Nicotinate + H2O + 2 Ferricytochrome <=> 6-Hydroxynicotinate + 2 Ferrocytochrome + 2 H+ (R09473, EC 1.17.2.1). Catalysed by nicotinate dehydrogenase subunit A: CDO87_22415; nicotinate dehydrogenase subunit B: CDO87_22410.
2) 6-Hydroxynicotinate => 2,5-Dihydroxypyridine. 6-Hydroxynicotinate + NADH + Oxygen + H+ <=> 2,5-Dihydroxypyridine + NAD+ + CO2 + H2O (R08764, EC 1.14.13.114). Catalysed by 6-hydroxynicotinate 3-monooxygenase: CDO87_22405.
3) 2,5-Dihydroxypyridine => N-Formylmaleamic acid. 2,5-Dihydroxypyridine + Oxygen <=> N-Formylmaleamic acid (R09125, EC 1.13.11.9). Catalysed by 2,5-dihydroxypyridine 5,6-dioxygenase: CDO87_22440.
4) N-Formylmaleamic acid => Maleamate. N-Formylmaleamic acid + H2O <=> Maleamate + Formate (R09126, EC 3.5.1.106). Catalysed by N-formylmaleamate deformylase: CDO87_22435.
5) Maleamate => Maleic acid. Maleic acid + Ammonia <=> Maleamate + H2O (R03540, EC 3.5.1.107). Catalysed by maleamate amidohydrolase: CDO87_22445.
6) Maleic acid <=> Fumarate (R01087, EC 5.2.1.1). Catalysed by maleate isomerase: CDO87_06935, CDO87_00295, CDO87_22430.

[Reaction sequence 2]
1) L-Aspartate => Iminoaspartate. L-Aspartate + Oxygen <=> Iminoaspartate + Hydrogen peroxide (R00481, EC 1.4.3.16). Catalysed by L-aspartate oxidase: CDO87_23735.
2) Iminoaspartate => Quinolinate. Quinolinate + 2 H2O + Orthophosphate <=> Iminoaspartate + Glycerone phosphate (R04292, EC 2.5.1.72). Catalysed by quinolinate synthase: CDO87_23740.
3) Quinolinate => Nicotinate D-ribonucleotide. Nicotinate D-ribonucleotide + Diphosphate + CO2 <=> Quinolinate + 5-Phospho-alpha-D-ribose 1-diphosphate (R03348, EC 2.4.2.19). Catalysed by nicotinate-nucleotide pyrophosphorylase (carboxylating): nadC (CDO87_23730).
4) Nicotinate D-ribonucleotide <=> Deamino-NAD+. ATP + Nicotinate D-ribonucleotide <=> Diphosphate + Deamino-NAD+ (R03005, EC 2.7.7.18). Catalysed by nicotinate-nucleotide adenylyltransferase: CDO87_05285.
5) Deamino-NAD+ => NAD+. ATP + Deamino-NAD+ + Ammonia <=> AMP + Diphosphate + NAD+ (R00189, EC 6.3.1.5). Catalysed by NAD+ synthase: CDO87_09995.

[Further reactions]
- Succinate semialdehyde => Succinate. Succinate semialdehyde + NAD+ + H2O <=> Succinate + NADH + H+ (R00713, EC 1.2.1.16). Catalysed by succinate-semialdehyde dehydrogenase / glutarate-semialdehyde dehydrogenase: gabD (CDO87_11000), CDO87_02655.
- Succinate semialdehyde => Succinate. Succinate semialdehyde + NADP+ + H2O <=> Succinate + NADPH + H+ (R00714, EC 1.2.1.16, 1.2.1.79). Catalysed by succinate-semialdehyde dehydrogenase / glutarate-semialdehyde dehydrogenase: gabD, CDO87_02655.
- Nicotinate D-ribonucleotide <=> Nicotinate. Nicotinate D-ribonucleotide + Diphosphate + ADP + Orthophosphate <=> Nicotinate + 5-Phospho-alpha-D-ribose 1-diphosphate + ATP + H2O + H+ (R01724, EC 6.3.4.21). Catalysed by nicotinate phosphoribosyltransferase: pncB (CDO87_09860).
- Nicotinate D-ribonucleotide => Nicotinate D-ribonucleoside. Nicotinate D-ribonucleotide + H2O <=> Nicotinate D-ribonucleoside + Orthophosphate (R03346, EC 3.1.3.5). Catalysed by 5'/3'-nucleotidase: CDO87_00915; 5'-nucleotidase / UDP-sugar diphosphatase: CDO87_06110.
- Nicotinate D-ribonucleoside <=> Nicotinate. Nicotinate D-ribonucleoside + Orthophosphate <=> Nicotinate + alpha-D-Ribose 1-phosphate + H+ (R02295, EC 2.4.2.1). Catalysed by purine-nucleoside phosphorylase: deoD (CDO87_04315).
- Deamino-NAD+ => Nicotinate D-ribonucleotide. Deamino-NAD+ + H2O <=> AMP + Nicotinate D-ribonucleotide (R03004, EC 3.6.1.22, 3.6.1.9). Catalysed by NAD+ diphosphatase: CDO87_05595; nucleoside triphosphate diphosphatase: CDO87_01295.
- Nicotinamide => Nicotinate. Nicotinamide + H2O <=> Nicotinate + Ammonia (R01268, EC 3.5.1.19). Catalysed by nicotinamidase/pyrazinamidase: CDO87_09870.
- NAD+ => Nicotinamide D-ribonucleotide. NAD+ + H2O <=> AMP + Nicotinamide D-ribonucleotide (R00103, EC 3.6.1.22, 3.6.1.9). Catalysed by NAD+ diphosphatase: CDO87_05595; nucleoside triphosphate diphosphatase: CDO87_01295.
- Nicotinamide D-ribonucleotide <=> NAD+. ATP + Nicotinamide D-ribonucleotide <=> Diphosphate + NAD+ (R00137, EC 2.7.7.18). Catalysed by nicotinate-nucleotide adenylyltransferase: CDO87_05285.
- NAD+ => NADP+. ATP + NAD+ <=> ADP + NADP+ (R00104, EC 2.7.1.23). Catalysed by NAD+ kinase: CDO87_05780.
- NAD+ => Nicotinamide. NAD+ + Histone N6-acetyl-L-lysine + H2O <=> Nicotinamide + Histone-L-lysine + O-Acetyl-ADP-ribose + H+ (R10633, EC 2.3.1.286). Catalysed by NAD-dependent protein deacetylase/lipoamidase: CDO87_14560.
- NAD+ => Nicotinamide. NAD+ + Protein N6-acetyl-L-lysine + H2O <=> Nicotinamide + Protein lysine + O-Acetyl-ADP-ribose + H+ (R10634, EC 2.3.1.286). Catalysed by NAD-dependent protein deacetylase/lipoamidase: CDO87_14560.
- NAD+ <=> NADP+. NADPH + NAD+ + H+ <=> NADP+ + NADH + H+ (R13176, EC 7.1.1.1). Catalysed by proton-translocating NAD(P)+ transhydrogenase subunit alpha: CDO87_18235; proton-translocating NAD(P)+ transhydrogenase subunit beta: pntB (CDO87_18240).
- Nicotinamide D-ribonucleotide => Nicotinate D-ribonucleotide. Nicotinamide D-ribonucleotide + H2O <=> Nicotinate D-ribonucleotide + Ammonia (R02322, EC 3.5.1.42). Catalysed by nicotinamide-nucleotide amidase: CDO87_21855.
- Nicotinamide D-ribonucleotide => Nicotinamide-beta-riboside. Nicotinamide D-ribonucleotide + H2O <=> Nicotinamide-beta-riboside + Orthophosphate (R02323, EC 3.1.3.5). Catalysed by 5'/3'-nucleotidase: CDO87_00915; 5'-nucleotidase / UDP-sugar diphosphatase: CDO87_06110.
- Nicotinamide-beta-riboside <=> Nicotinamide. Nicotinamide-beta-riboside + Orthophosphate <=> Nicotinamide + alpha-D-Ribose 1-phosphate (R02294, EC 2.4.2.1). Catalysed by purine-nucleoside phosphorylase: deoD.

The pathway described above: Nicotinate and nicotinamide metabolism - Sagittula sp. P11
KEGG pathway sagu00760
Class: Metabolism > Metabolism of cofactors and vitamins

[Modules complete in this genome]
- NAD biosynthesis, aspartate => quinolinate => NAD (M00115)
- Nicotinate degradation, nicotinate => fumarate (M00622)
